One subsystem of ECOR31_model (tsuruubi/ECORMA), a genome-scale metabolic model of an organism or community that the file does not name: 17 reactions and 26 genes.
The model file names no subsystems; reactions are grouped by the subsystem or pathway that their identifiers have in BiGG, VMH, KEGG or MetaCyc, so a group may be only a fragment of its pathway.

reaction | equation | compartment | EC | gene rule | PMID
Aspartate kinase | L-Aspartate + ATP <=> 4-Phospho-L-aspartate + ADP | cytosol | 2.7.2.4 | ECOR31_cds_2517 or ECOR31_cds_2688 or ECOR31_cds_3505 | -
Aspartate-semialdehyde dehydrogenase | L-Aspartate 4-semialdehyde + NADP+ + Phosphate <=> 4-Phospho-L-aspartate + H+ + NADPH | cytosol | 1.2.1.11 | ECOR31_cds_1525 or ECOR31_cds_2554 | -
L-allo-threonine dehydrogenase | L-Allo-threonine + NADP+ <=> L-2-Amino-3-oxobutanoate + H+ + NADPH | cytosol | 1.1.1.381 | ECOR31_cds_0771 or ECOR31_cds_4980 | -
Homoserine dehydrogenase (NADPH) | L-Homoserine + NADP+ <=> L-Aspartate 4-semialdehyde + H+ + NADPH | cytosol | 1.1.1.3 | ECOR31_cds_2517 or ECOR31_cds_2688 | -
Dihydrodipicolinate synthase | L-Aspartate 4-semialdehyde + Pyruvate => 2,3-Dihydrodipicolinate + 2 H2O + H+ | cytosol | - | ECOR31_cds_3591 | -
Dihydrodipicolinate reductase (NADPH) | 2,3-Dihydrodipicolinate + H+ + NADPH => NADP+ + 2,3,4,5-Tetrahydrodipicolinate | cytosol | 1.3.1.26 | ECOR31_cds_2716 | -
Tetrahydrodipicolinate succinylase | H2O + Succinyl-CoA + 2,3,4,5-Tetrahydrodipicolinate => CoA + N-Succinyl-2-L-amino-6-oxoheptanedioate | cytosol | 2.3.1.117 | ECOR31_cds_4056 | -
Succinyldiaminopimelate transaminase | 2-Oxoglutarate + N-Succinyl-LL-2,6-diaminoheptanedioate <=> L-Glutamate + N-Succinyl-2-L-amino-6-oxoheptanedioate | cytosol | 2.6.1.17 | ECOR31_cds_0269 or ECOR31_cds_0555 or ECOR31_cds_1042 or ECOR31_cds_1664 or ECOR31_cds_3672 | -
Homoserine kinase | ATP + L-Homoserine => ADP + H+ + O-Phospho-L-homoserine | cytosol | 2.7.1.39 | ECOR31_cds_2689 | -
Threonine synthase | H2O + O-Phospho-L-homoserine => Phosphate + L-Threonine | cytosol | 4.2.3.1 | ECOR31_cds_2690 | -
Threonine aldolase | L-Threonine => Acetaldehyde + Glycine | cytosol | 4.1.2.48, 4.1.2.5 | ECOR31_cds_0304 or ECOR31_cds_2956 | -
Phospho-L-threonine phosphatase (periplasmic) | H2O + L-Threonine O-3-phosphate => Phosphate + L-Threonine | periplasm | 3.1.3 | ECOR31_cds_0898 or ECOR31_cds_3471 | -
Succinyl-diaminopimelate desuccinylase | H2O + N-Succinyl-LL-2,6-diaminoheptanedioate => LL-2,6-Diaminoheptanedioate + Succinate | cytosol | 3.5.1.18 | ECOR31_cds_3582 | -
Diaminopimelate epimerase | LL-2,6-Diaminoheptanedioate <=> Meso-2,6-Diaminoheptanedioate | cytosol | 5.1.1.7 | ECOR31_cds_3309 | -
Diaminopimelate decarboxylase | Meso-2,6-Diaminoheptanedioate + H+ => CO2 + L-Lysine | cytosol | 4.1.1.20 | ECOR31_cds_1212 | -
Lysine decarboxylase | H+ + L-Lysine => 1,5-Diaminopentane + CO2 | cytosol | 4.1.1.18 | ECOR31_cds_4035 or ECOR31_cds_4646 | -
L-allo-Threonine Aldolase | L-Allo-threonine => Acetaldehyde + Glycine | cytosol | - | ECOR31_cds_0304 or ECOR31_cds_2956 | -

Subsystem: Threonine and Lysine Metabolism